Organism: Mus musculus
Category: Metabolite Pathway / Metabolic

Description:
A triglyceride (TG, triacylglycerol, TAG, or triacylglyceride) is an ester derived from glycerol and three fatty acids. Triglycerides are the main constituents of body fat in humans and other animals, as well as vegetable fat. They are also present in the blood to enable the bidirectional transference of adipose fat and blood glucose from the liver, and are a major component of human skin oils. (Wikipedia) De novo biosynthesis of triglycerides is also known as the phosphatidic acid pathway, and it is mainly associated with the liver and adipose tissue. All membrane-localized enzymes are coloured dark green in the image. First, dihydroxyacetone phosphate (or glycerone phosphate) from glycolysis is used by the cytosolic enzyme glycerol-3-phosphate dehydrogenase [NAD(+)] to synthesize sn-glycerol 3-phosphate. Second, the mitochondrial outer membrane enzyme glycerol-3-phosphate acyltransferase esterifies an acyl-group to the sn-1 position of sn-glycerol 3-phosphate to form 1-acyl-sn-glycerol 3-phosphate (lysophosphatidic acid or LPA). The next three steps are localized to the endoplasmic reticulum membrane. The enzyme 1-acyl-sn-glycerol-3-phosphate acyltransferase converts LPA into phosphatidic acid (1,2-diacyl-sn-glycerol 3-phosphate) by esterifying an acyl-group to the sn-2 position of the glycerol backbone. Next, magnesium-dependent phosphatidate phosphatase catalyzes the conversion of phosphatidic acid into diacylglycerol. Last, the enzyme diacylglycerol O-acyltransferase synthesizes triacylglycerol from diacylglycerol and a fatty acyl-CoA.

Proteins:
Glycerol-3-phosphate dehydrogenase [NAD(+)], cytoplasmic (Gpd1, P13707); Glycerol-3-phosphate dehydrogenase [NAD(+)], cytoplasmic (Gpd1, Q5DTS5); Glycerol-3-phosphate acyltransferase; 1-acyl-sn-glycerol-3-phosphate acyltransferase

Genes in the diagram:
Gpam, Agpat1, Lpin1, Dgat1

Metabolites:
Coenzyme A; DG(21:0/19:0/0:0); Dihydroxyacetone phosphate; Glycerol 3-phosphate; Heneicosanoyl-CoA; Hydrogen Ion; Lauroyl-CoA; LysoPA(21:0/0:0); NAD; NADH; Nonadecanoyl-CoA; PA(21:0/19:0); Phosphate; TG(21:0/19:0/12:0); Water

Reactions among these elements:
1. Dihydroxyacetone phosphate + NADH => Glycerol 3-phosphate + NAD; catalyst: Glycerol-3-phosphate dehydrogenase [NAD(+)], cytoplasmic (Gpd1)
2. Heneicosanoyl-CoA + Glycerol 3-phosphate => Coenzyme A + LysoPA(21:0/0:0); catalyst: Glycerol-3-phosphate acyltransferase (Gpam)
3. LysoPA(21:0/0:0) + Nonadecanoyl-CoA => Coenzyme A + PA(21:0/19:0); catalyst: 1-Acyl-sn-glycerol-3-phosphate acyltransferase
4. PA(21:0/19:0) + Water => DG(21:0/19:0/0:0) + Phosphate; catalyst: Phosphatidate phosphatase
5. DG(21:0/19:0/0:0) + Lauroyl-CoA => TG(21:0/19:0/12:0) + Coenzyme A; catalyst: Diacylglycerol O-acyltransferase

References:
PMID 3027100, PMID 3755721, PMID 3015943, PMID 1721057, PMID 16682971, PMID 16141072, PMID 9299423, PMID 14656967, PMID 15367102, PMID 11792863, PMID 11138012, PMID 9789033

Pathway: De Novo Triacylglycerol Biosynthesis TG(21:0/19:0/12:0) (SMP0139212)